sucrose biosynthesis III in an organism or community that the file does not name
Subsystem of ecoli_k12-draft (kshitijtandon/fisabio-gapseq-workshop), a genome-scale metabolic model of an organism or community that the file does not name. It holds 4 reactions and 1 gene.

reaction | equation | compartment | EC | gene rule | PMID
D-glucose-6-phosphate aldose-ketose-isomerase | D-glucose-6-phosphate <=> D-fructose-6-phosphate | cytosol | 5.3.1.9 | NP_418449.1 | -
beta-D-Glucose 6-phosphate ketol-isomerase | beta-D-Glucose 6-phosphate <=> D-fructose-6-phosphate | cytosol | 5.3.1.9 | NP_418449.1 | -
alpha-D-Glucose 6-phosphate ketol-isomerase | D-glucose-6-phosphate <=> beta-D-Glucose 6-phosphate | cytosol | 5.3.1.9 | NP_418449.1 | -
alpha-D-Glucose 6-phosphate ketol-isomerase | 6-O-phosphonato-alpha-D-glucopyranose <=> 6-O-phosphonato-beta-D-fructofuranose | cytosol | 5.3.1.9 | NP_418449.1 | -